One subsystem of GCA_003697165.2 (dienerlab/2026_strain_course), a genome-scale metabolic model of an organism or community that the file does not name: 6 reactions and 4 genes.

1. alpha-D-Glucose 1-phosphate 1,6-phosphomutase, EC 5.4.2.2
   Glucose-1-phosphate <-> D-glucose-6-phosphate  (cytosol)
   Genes: CP033092_2_1834 or CP033092_2_3153
   KEGG R08639; MetaNetX MNXR102548

2. D-Ribose 1,5-phosphomutase, EC 5.4.2.2
   Ribose 1-phosphate <-> ribose-5-phosphate  (cytosol)
   Genes: CP033092_2_1834 or CP033092_2_3153 or CP033092_2_3789
   MetaNetX MNXR106810

3. Streptomycin-6-phosphate phosphohydrolase, EC 3.1.3.39
   H2O + Streptomycin 6-phosphate -> Phosphate + H+ + Streptomycin  (cytosol)
   Genes: CP033092_2_3416
   KEGG R02228; MetaNetX MNXR107391

4. alpha-D-Hexose 1-phosphate 1,6-phosphomutase, EC 5.4.2.2
   alpha-D-Hexose 1-phosphate <-> alpha-D-Hexose 6-phosphate  (cytosol)
   Genes: CP033092_2_1834 or CP033092_2_3153
   KEGG R03319; MetaNetX MNXR108091

5. alpha-D-glucose 1,6-phosphomutase, EC 5.4.2.2
   Glucose-1-phosphate <-> beta-D-Glucose 6-phosphate  (cytosol)
   Genes: CP033092_2_1834 or CP033092_2_3153

6. D-Ribose 1,5-phosphomutase, EC 5.4.2.2
   Ribose 1-phosphate <-> alpha-D-Ribose 5-phosphate  (cytosol)
   Genes: CP033092_2_1834 or CP033092_2_3153 or CP033092_2_3789

Subsystem: streptomycin biosynthesis